C5-Branched dibasic acid metabolism in Caldivirga maquilingensis (strain ATCC 700844 / DSM 13496 / JCM 10307 / IC-167)
Subsystem of Path2Models BMID000000141624, a genome-scale metabolic model of Caldivirga maquilingensis (strain ATCC 700844 / DSM 13496 / JCM 10307 / IC-167). It holds 7 reactions and 11 genes.
The model assigns no subsystems; reactions are grouped by the KEGG pathway of their KEGG reaction, so a group may be only a fragment of its pathway. Arrows are two-way because the pipeline did not curate directions.

1. R03898, EC 4.2.1.35
   H2O + citraconate(2-) <=> D-erythro-3-methylmalate(2-)  (intracellular)
   Genes: CMAQ_RS05980 [Cmaq_1167] or CMAQ_RS06010 [Cmaq_1173]

2. (2R,3S)-3-methylmalate:NAD+ oxidoreductase, EC 1.1.1.85, 1.1.1.n5
   NADH(2-) + CO(2) + 2-oxobutanoate <=> D-erythro-3-methylmalate(2-) + NAD(+)  (intracellular)
   Genes: CMAQ_RS06005 [Cmaq_1172]

3. (R)-2-Methylmalate hydro-lyase, EC 4.2.1.35
   H2O + citraconate(2-) <=> D-citramalate(2-)  (intracellular)
   Genes: CMAQ_RS05980 [Cmaq_1167] or CMAQ_RS06010 [Cmaq_1173] or MetaCyc_GH9M_1193_MONOMER

4. pyruvate:pyruvate acetaldehydetransferase (decarboxylating), EC 2.2.1.6, 4.1.3.18
   H(+) + 2 pyruvate <=> CO(2) + 2-acetyllactate  (intracellular)
   Genes: CMAQ_RS05990 [Cmaq_1169] or ilvB [Cmaq_1170] or CMAQ_RS09350 [Cmaq_1817] or MetaCyc_GH9M_1196_MONOMER

5. Itaconate:CoA ligase (ADP-forming), EC 6.2.1.5
   CoA + itaconate(2-) + ATP <=> itaconyl-CoA(5-) + ADP + phosphate  (intracellular)
   Genes: sucC [Cmaq_1220] or sucD [Cmaq_1221]

6. (2S)-2-hydroxy-2-methylbutanedioate pyruvate-lyase (acetate-forming), EC 4.1.3.22
   pyruvate + acetate <=> L-citramalate(2-)  (intracellular)
   Genes: MetaCyc_GH9M_1197_MONOMER

7. R03897
   H2O + citraconate(2-) <=> β-methyl-D-malate  (intracellular)
   Genes: MetaCyc_GH9M_1193_MONOMER